Aminobenzoate degradation in Escherichia coli 4 0967
Subsystem of AGORA2 Escherichia coli 4 0967, a genome-scale metabolic model of Escherichia coli 4 0967, version 2.01. It holds 6 reactions and 7 genes.

1. 4 hydroxybenzoate carboxy lyase phenol forming (4HBZCL)
   4-hydroxybenzoate + H+ <=> CO2 + Phenol  (cytosol)
   Genes: EC40967_RS18305

2. 4-Nitrophenyl phosphate phosphohydrolase (4NTPPH2), EC 3.1.3.1, 3.1.3.2, 3.1.3.41
   4-nitrophenyl phosphate(2-) + H2O => H+ + phosphate + 4-Hydroxynitrobenzene, p-Nitrophenol  (cytosol)
   Genes: (WP_000814412.1 or EC40967_RS21995) or WP_000114234.1

3. ATP:anthranilate N-adenylyltransferase (AAT)
   anthranilate + ATP <=> N-Adenylylanthranilate + Diphosphate  (cytosol)
   Genes: EC40967_RS20970

4. 4-aminobenzoate,NADPH:oxygen oxidoreductase (1-hydroxylating, decarboxylating) (ABZOOR)
   4-Aminobenzoate + 2 H+ + NADPH + O2 => 4-Aminophenol + CO2 + H2O + NADP+  (cytosol)
   Genes: EC40967_RS19525

5. 4-aminobenzoate,NADH:oxygen oxidoreductase (1-hydroxylating, decarboxylating) (ABZOR)
   4-Aminobenzoate + 2 H+ + NADH + O2 => 4-Aminophenol + CO2 + H2O + NAD+  (cytosol)
   Genes: EC40967_RS19525

6. Acylamide aminohydrolase (BZAMAH), EC 3.5.1.4
   Benzamide + H2O => benzoate + Ammonium  (cytosol)
   Genes: EC40967_RS21360

Genes: EC40967_RS18305, WP_000814412.1, EC40967_RS21995, WP_000114234.1, EC40967_RS20970, EC40967_RS19525, EC40967_RS21360